Lysine biosynthesis in Streptococcus gordonii str. Challis substr. CH1
Subsystem of Path2Models BMID000000141237, a genome-scale metabolic model of Streptococcus gordonii str. Challis substr. CH1. It holds 15 reactions and 13 genes.
The model assigns no subsystems; reactions are grouped by the KEGG pathway of their KEGG reaction, so a group may be only a fragment of its pathway. Arrows are two-way because the pipeline did not curate directions.

reaction | equation | compartment | EC | gene rule | PMID
ATP:L-aspartate 4-phosphotransferase | ATP + L-aspartate(1-) <=> 4-phosphonato-L-aspartic acid(2-) + ADP | intracellular | 2.7.2.4 | SGO_1701 | -
L-Aspartate-4-semialdehyde:NADP+ oxidoreductase (phosphorylating) | H(+) + 4-phosphonato-L-aspartic acid(2-) + NADPH <=> L-aspartate 4-semialdehyde + NADP(+) + phosphate | intracellular | 1.2.1.11 | SGO_1206 | -
L-Homoserine:NAD+ oxidoreductase | H(+) + NADH(2-) + L-aspartate 4-semialdehyde <=> L-homoserine zwitterion + NAD(+) | intracellular | 1.1.1.3 | SGO_0801 | -
L-homoserine:NADP+ oxidoreductase | H(+) + L-aspartate 4-semialdehyde + NADPH <=> L-homoserine zwitterion + NADP(+) | intracellular | 1.1.1.3 | SGO_0801 | -
2,3,4,5-Tetrahydrodipicolinate:NADP+ oxidoreductase | H(+) + NADPH + (S)-2,3-dihydrodipicolinate <=> (S)-2,3,4,5-tetrahydrodipicolinate(2-) + NADP(+) | intracellular | 1.3.1.26 | SGO_1116 | -
2,3,4,5-Tetrahydrodipicolinate:NAD+ oxidoreductase | H(+) + NADH(2-) + (S)-2,3-dihydrodipicolinate <=> (S)-2,3,4,5-tetrahydrodipicolinate(2-) + NAD(+) | intracellular | 1.3.1.26 | SGO_1116 | -
Succinyl-CoA:2,3,4,5-tetrahydropyridine-2,6-dicarboxylate N-succinyltransferase | H2O + (S)-2,3,4,5-tetrahydrodipicolinate(2-) + succinyl-CoA(5-) <=> CoA + L-2-succinylamino-6-oxoheptanedioate(3-) | intracellular | 2.3.1.117 | SGO_0158 | -
L-aspartate-4-semialdehyde hydro-lyase [adding pyruvate and cyclizing; (2S,4S)-4-hydroxy-2,3,4,5-tetrahydrodipicolinate-forming] | pyruvate + L-aspartate 4-semialdehyde <=> H(+) + H2O + (4S)-4-hydroxy-2,3,4,5-tetrahydro-(2S)-dipicolinate | intracellular | 4.3.3.-, 4.3.3.7 | SGO_1205 | -
UDP-N-acetylmuramoyl-L-alanyl-D-glutamyl-meso-2,6-diaminoheptanedioate:D-alanyl-D-alanine ligase(ADP-forming) | H(+) + UDP-N-acetylmuramoyl-L-alanyl-D-glutamyl-6-carboxy-L-lysyl-D-alanyl-D-alanine + ADP + phosphate <=> UDP-N-acetylmuramoyl-L-alanyl-D-gamma-glutamyl-meso-2,6-diaminoheptanedioate(4-) + ATP + D-alanyl-D-alanine | intracellular | 6.3.2.10, 6.3.2.15 | SGO_1446 | -
UDP-N-acetylmuramoyl-L-alanyl-D-glutamate:(L)-meso-2,6-diaminoheptanedioate gamma-ligase (ADP-forming) | H(+) + UDP-N-acetylmuramoyl-L-alanyl-D-gamma-glutamyl-meso-2,6-diaminoheptanedioate(4-) + ADP + phosphate <=> ATP + meso-2,6-diaminopimelic acid dizwitterion + UDP-N-acetylmuramoyl-L-alanyl-D-glutamate(4-) | intracellular | 6.3.2.13 | SGO_0886 | -
meso-2,6-diaminoheptanedioate carboxy-lyase (L-lysine-forming) | H(+) + meso-2,6-diaminopimelic acid dizwitterion <=> CO(2) + L-lysinium(1+) | intracellular | 4.1.1.20 | SGO_1678 | -
R04467 | (S)-2-acetamido-6-oxopimelate(2-) + L-glutamate <=> N-acetyl-LL-2,6-diaminopimelate(1-) + 2-oxoglutarate | intracellular | 2.6.1.- | SGO_0030 | -
N6-Acetyl-LL-2,6-diaminoheptanedioate amidohydrolase | acetate + (2S,6S)-2,6-diaminopimelic acid dizwitterion <=> N-acetyl-LL-2,6-diaminopimelate(1-) + H2O | intracellular | 3.5.1.47 | SGO_0159 | -
N-Succinyl-LL-2,6-diaminoheptanedioate amidohydrolase | succinate(2-) + (2S,6S)-2,6-diaminopimelic acid dizwitterion <=> N-(3-carboxylatopropionyl)-LL-2,6-diaminopimelate(2-) + H2O | intracellular | 3.5.1.18 | SGO_0459 | -
2-Hydroxybutane-1,2,4-tricarboxylate hydro-lyase | H2O + but-1-ene-1,2,4-tricarboxylate <=> (2R)-homocitrate | intracellular | 4.2.1.114, 4.2.1.36, 4.2.1.79 | SGO_1613 | -